SRR9205781.asm1 (Gibbons-Lab/2021_microbiome_course_data): Nucleotide Metabolism
Organism: an organism or community that the file does not name
47 reactions and 19 genes.
The model file names no subsystems; reactions are grouped by the subsystem or pathway that their identifiers have in BiGG, VMH, KEGG or MetaCyc, so a group may be only a fragment of its pathway.

1. Adenylate kinase (Inorganic triphosphate), EC 2.7.4.3
   AMP + Inorganic triphosphate ⇌ ADP + Diphosphate  (cytosol)
   Genes: k141_41_111

2. Adenylate kinase (Inorganic triphosphate)
   AMP + Inorganic triphosphate ⇌ ADP + Diphosphate  (cytosol)
   Genes: k141_41_111

3. NCAIR synthetase and NCAIR mutase
   5-amino-1-(5-phospho-D-ribosyl)imidazole + ATP + Bicarbonate → 5-amino-1-(5-phospho-D-ribosyl)imidazole-4-carboxylate + ADP + H+ + Phosphate  (cytosol)
   Genes: k141_126_3

4. Aspartate carbamoyltransferase
   L-Aspartate + Carbamoyl phosphate → N-Carbamoyl-L-aspartate + H+ + Phosphate  (cytosol)
   Genes: k141_106_66

5. ATP pyridoxal 5'-phosphotransferase
   ATP + Pyridoxamine → ADP + Pyridoxamine 5'-phosphate + H+  (cytosol)
   Genes: k141_19_61

6. DTTP cytidine 5'-phosphotransferase
   Cytidine + DTTP ⇌ CMP + DTDP + H+  (cytosol)
   Genes: k141_84_2

7. CMP deaminase, EC 3.5.4.12
   CMP + H2O + H+ → Ammonium + UMP  (cytosol)
   Genes: k141_23_38 or k141_51_16

8. CTP synthase  NH3, EC 6.3.4.2
   ATP + Ammonium + UTP → ADP + CTP + 2 H+ + Phosphate  (cytosol)
   Genes: k141_89_122

9. Cytidine kinase (ATP)
   ATP + Cytidine → ADP + CMP + H+  (cytosol)
   Genes: k141_84_2

10. Cytidine kinase (GTP)
   Cytidine + GTP → CMP + GDP + H+  (cytosol)
   Genes: k141_84_2

11. Cytidylate kinase (dCMP,dGTP)
   Cytidine + DGTP ⇌ CMP + DGDP + H+  (cytosol)
   Genes: k141_84_2

12. DATP cytidine 5'-phosphotransferase
   Cytidine + DATP → CMP + DADP + H+  (cytosol)
   Genes: k141_84_2

13. DATP uridine 5'-phosphotransferase
   DATP + Uridine → DADP + UMP + H+  (cytosol)
   Genes: k141_84_2

14. DCTP cytidine 5'-phosphotransferase
   Cytidine + DCTP → CMP + DCDP + H+  (cytosol)
   Genes: k141_84_2

15. DGTP uridine 5'-phosphotransferase
   DGTP + Uridine → DGDP + UMP + H+  (cytosol)
   Genes: k141_84_2

16. Dihydoorotic acid dehydrogenase NAD
   (S)-Dihydroorotate + NAD+ → H+ + NADH + Orotate  (cytosol)
   Genes: k141_48_28 or (k141_48_124 and k141_48_125)

17. Deoxyribokinase
   ATP + Deoxyribose → 2-Deoxy-D-ribose 5-phosphate + ADP + H+  (cytosol)
   Genes: k141_86_44

18. DTTP uridine 5'-phosphotransferase
   DTTP + Uridine → DTDP + UMP + H+  (cytosol)
   Genes: k141_84_2

19. DUTP cytidine 5'-phosphotransferase
   Cytidine + DUTP → CMP + DUDP + H+  (cytosol)
   Genes: k141_84_2

20. DUTP uridine 5'-phosphotransferase
   DUTP + Uridine → DUDP + UMP + H+  (cytosol)
   Genes: k141_84_2

21. Glutamyl-tRNA synthetase
   ATP + L-Glutamate + TRNA (Glu) → AMP + L-Glutamyl-tRNA(Glu) + Diphosphate  (cytosol)
   Genes: k141_58_15

22. 5-Methylcytosine aminohydrolase, EC 3.5.4.1
   5-Methylcytosine + H2O + H+ → Ammonium + Thymine  (cytosol)
   Genes: k141_22_124

23. Nucleoside triphosphate pyrophosphorylase (ditp)
   DITP(4-) + H2O → DIMP C10H12N4O7P + Diphosphate + H+  (cytosol)
   Genes: k141_80_40

24. Nucleoside triphosphate pyrophosphorylase (xtp)
   H2O + XTP → Diphosphate + Xanthosine 5'-phosphate + H+  (cytosol)
   Genes: k141_80_40

25. Nucleoside triphosphate pyrophosphorylase (dgtp)
   DGTP + H2O → DGMP + Diphosphate + H+  (cytosol)
   Genes: k141_80_40

26. Nucleoside triphosphate pyrophosphorylase (gtp)
   GTP + H2O → GMP + Diphosphate + H+  (cytosol)
   Genes: k141_80_40

27. Nucleoside triphosphate pyrophosphorylase (utp)
   H2O + UTP → Diphosphate + UMP + H+  (cytosol)
   Genes: k141_80_40

28. Nucleoside triphosphate pyrophosphorylase (itp)
   H2O + ITP → IMP + Diphosphate + H+  (cytosol)
   Genes: k141_80_40

29. Purine-nucleoside phosphorylase (Adenosine)
   Adenosine + Phosphate ⇌ Adenine + Alpha-D-Ribose 1-phosphate  (cytosol)
   Genes: k141_98_169

30. Purine-nucleoside phosphorylase (Deoxyadenosine)
   Deoxyadenosine + Phosphate ⇌ 2-Deoxy-D-ribose 1-phosphate + Adenine  (cytosol)
   Genes: k141_98_169

31. Deoxyuridine phosphorylase
   Deoxyuridine + Phosphate ⇌ 2-Deoxy-D-ribose 1-phosphate + Uracil  (cytosol)
   Genes: k141_98_169

32. Purine-nucleoside phosphorylase (Deoxyguanosine)
   Deoxyguanosine + Phosphate ⇌ 2-Deoxy-D-ribose 1-phosphate + Guanine  (cytosol)
   Genes: k141_98_169

33. Purine-nucleoside phosphorylase (Deoxyinosine)
   Deoxyinosine + Phosphate ⇌ 2-Deoxy-D-ribose 1-phosphate + Hypoxanthine  (cytosol)
   Genes: k141_98_169

34. Purine-nucleoside phosphorylase (Inosine)
   Inosine + Phosphate ⇌ Hypoxanthine + Alpha-D-Ribose 1-phosphate  (cytosol)
   Genes: k141_98_169

35. Purine-nucleoside phosphorylase (Xanthosine)
   Phosphate + Xanthosine ⇌ Alpha-D-Ribose 1-phosphate + Xanthine  (cytosol)
   Genes: k141_98_169

36. Pyrimidine-nucleoside phosphorylase (cytosine)
   Cytidine + Phosphate ⇌ Cytosine + Alpha-D-Ribose 1-phosphate  (cytosol)

37. Purine-nucleoside phosphorylase (Guanosine)
   Guanosine + Phosphate → Guanine + Alpha-D-Ribose 1-phosphate  (cytosol)
   Genes: k141_98_169

38. Thymidine kinase (ATP:thymidine)
   ATP + Thymidine → ADP + DTMP + H+  (cytosol)
   Genes: k141_22_85

39. UTP cytidine 5'-phosphotransferase
   Cytidine + UTP → CMP + UDP + H+  (cytosol)
   Genes: k141_84_2

40. DCTP uridine 5'-phosphotransferase
   DCTP + Uridine → DCDP + UMP + H+  (cytosol)
   Genes: k141_84_2

41. UTP uridine 5'-phosphotransferase
   Uridine + UTP → UDP + UMP + H+  (cytosol)
   Genes: k141_84_2

42. Uridine kinase (ATP:Uridine)
   ATP + Uridine → ADP + UMP + H+  (cytosol)
   Genes: k141_84_2

43. Uridine kinase (GTP:Uridine)
   GTP + Uridine → GDP + UMP + H+  (cytosol)
   Genes: k141_84_2

44. Uridine kinase (ITP:Uridine)
   ITP + Uridine → IDP + UMP + H+  (cytosol)
   Genes: k141_84_2

45. ITP cytidine 5'-phosphotransferase
   Cytidine + ITP → CMP + IDP + H+  (cytosol)
   Genes: k141_95_45

46. Deoxyuridine kinase (ATP:Deoxyuridine)
   ATP + Deoxyuridine → ADP + DUMP + H+  (cytosol)
   Genes: k141_22_85

47. 5'-nucleotidase (dUMP)
   DUMP + H2O → Deoxyuridine + Phosphate  (cytosol)
   Genes: k141_120_13 or k141_22_85

Genes: k141_41_111, k141_126_3, k141_106_66, k141_19_61, k141_84_2, k141_23_38, k141_51_16, k141_89_122, k141_48_28, k141_48_124, k141_48_125, k141_86_44, k141_22_85, k141_98_169, k141_58_15, k141_22_124, k141_120_13, k141_80_40, k141_95_45